AP022324 (sDiegoMart/coralme), a genome-scale metabolic model of an organism or community that the file does not name: subsystems with one or two reactions
The model file names no subsystems; reactions are grouped by the subsystem or pathway that their identifiers have in BiGG, VMH, KEGG or MetaCyc, so a group may be only a fragment of its pathway.

1. Dehydrogluconokinase, EC 2.7.1.13, 2.7.1.45
   ATP + 2 H+ + 2-Dehydro-D-gluconate → ADP + 6-Phospho-2-dehydro-D-gluconate  (cytosol)
   Genes: G_PA14_35340 [PPTS312_29240]
2. Phosphogluconate 2 dehydrogenase, EC 1.1.1.43
   Nicotinamide adenine dinucleotide phosphate - reduced + 6-Phospho-2-dehydro-D-gluconate ⇌ 2 H+ + Nicotinamide adenine dinucleotide phosphate + 6-Phospho-D-gluconate  (cytosol)
   Genes: G_PA14_35320 [PPTS312_29260]
Subsystem: Glycolysis

1. Phosphoribosylaminoimidazole carboxylase, EC 4.1.1.21, 5.4.99.18, 6.3.4.18
   CO2 + 5-amino-1-(5-phospho-D-ribosyl)imidazole ⇌ H+ + 5-amino-1-(5-phospho-D-ribosyl)imidazole-4-carboxylate  (cytosol)
   Genes: G_PA14_71600 [PPTS312_04380] and G_PA14_71620 [PPTS312_04390]
Subsystem: IMP Biosynthesis

1. Aldose reductase (methylglyoxal), EC 1.1.1.-, 1.1.1.346
   H+ + Nicotinamide adenine dinucleotide phosphate - reduced + Methylglyoxal → Nicotinamide adenine dinucleotide phosphate + Acetol  (cytosol)
   Genes: G_PA14_09980 [PPTS312_23010] or G_PA14_53850 [PPTS312_31000]
2. Hydroxyacylglutathione hydrolase, EC 3.1.2.6
   H2O + (R)-S-Lactoylglutathione → H+ + D-Lactate + Reduced glutathione  (cytosol)
   Genes: G_PA14_41080 [PPTS312_38320]
Subsystem: Methylglyoxal Metabolism

1. Amidase, EC 3.5.1.4
   H2O + Acetamide → Ammonium + Acetate  (cytosol)
   Genes: G_PA14_20560 [PPTS312_25900]
Subsystem: Other Amino Acid Metabolism

1. B alanine pyruvate aminotransferase, EC 2.6.1.18
   Pyruvate + Beta-Alanine ⇌ Malonate semialdehyde + L-Alanine  (cytosol)
   Genes: G_PA14_01620 [PPTS312_10890]
Subsystem: beta-Alanine metabolism

1. Adenosine 5'-phosphosulfate reductase;, EC 1.8.4.10, 1.8.4.8
   Adenosine 5'-phosphosulfate + Reduced thioredoxin → 2 H+ + AMP + Sulfite + Oxidized thioredoxin  (cytosol)
   Genes: G_PA14_41840 [PPTS312_22610] and G_PA14_69200 [PPTS312_03220]
2. FMNH2 dependent monooxygenase, EC 1.14.14.5
   O2 + Reduced FMN + Taurine → H2O + H+ + Sulfite + FMN + Aminoacetaldehyde  (cytosol)
   Genes: G_PA14_19560 [PPTS312_07170]
Subsystem: Sulfur metabolism

1. Betaine-aldehyde dehydrogenase, EC 1.2.1.8
   H2O + Nicotinamide adenine dinucleotide + Betaine aldehyde → 2 H+ + Nicotinamide adenine dinucleotide - reduced + Glycine betaine  (cytosol)
   Genes: G_PA14_70950 [PPTS312_01610]
2. DABAAT, EC 2.6.1.76
   H+ + 2-Oxoglutarate + L-2,4-Diaminobutanoate ⇌ L-Glutamate + L-Aspartate 4-semialdehyde  (cytosol)
   Genes: G_PA14_33500 [PPTS312_39090]
Subsystem: Glycine, serine and threonine metabolism

1. CTP synthase  NH3, EC 6.3.4.2
   ATP + Ammonium + UTP → ADP + Phosphate + 2 H+ + CTP  (cytosol)
   Genes: G_PA14_17290 [PPTS312_16450]
Subsystem: Nucleotide Metabolism

1. DCTP deaminase, EC 3.5.4.13
   H2O + H+ + CTP → Ammonium + UTP  (cytosol)
   Genes: G_PA14_19090 [PPTS312_43610]
Subsystem: Pyrimidine metabolism

1. Dihydroneopterin aldolase, EC 4.1.2.25
   Dihydroneopterin → Glycolaldehyde + 2 Amino 4 hydroxy 6 hydroxymethyl 7 8 dihydropteridine  (cytosol)
   Genes: G_PA14_07590 [PPTS312_08840]
2. Tetrahydrofolate:L-glutamate gamma-ligase (ADP-forming), EC 6.3.2.12, 6.3.2.17
   ATP + L-Glutamate + 5,6,7,8-Tetrahydrofolate ⇌ ADP + Phosphate + H+ + THF-L-glutamate  (cytosol)
   Genes: G_PA14_23880 [PPTS312_19750]
Subsystem: Folate biosynthesis

1. GTP cyclohydrolase II, EC 3.5.4.25
   3 H2O + GTP → 2 H+ + Diphosphate + Formate + 2 5 Diamino 6 hydroxy 4 5 phosphoribosylamino pyrimidine  (cytosol)
   Genes: G_PA14_11510 [PPTS312_10120]
2. Diaminohydroxyphosphoribosylaminopyrimidine deaminase, EC 1.1.1.193, 3.5.4.26
   H2O + H+ + 2 5 Diamino 6 hydroxy 4 5 phosphoribosylamino pyrimidine → Ammonium + 5-Amino-6-(5'-phosphoribosylamino)uracil  (cytosol)
   Genes: G_PA14_11400 [PPTS312_10040]
Subsystem: Riboflavin metabolism

1. Fatty acid  CoA ligase  tetradecanoate, EC 6.2.1.-, 6.2.1.3
   ATP + Coenzyme A + Tetradecanoate (n-C14:0) → AMP + Diphosphate + Tetradecanoyl-CoA (n-C14:0CoA)  (cytosol)
   Genes: G_PA14_21370 [PPTS312_41650] or G_PA14_21340 [PPTS312_41660] or G_PA14_31470 [PPTS312_28220] or G_PA14_13110 [PPTS312_12840]
Subsystem: Fatty Acid Degradation

1. D-Glyceraldehyde dehydrogenase, EC 1.2.1.3, 1.2.1.-
   H2O + Nicotinamide adenine dinucleotide + D-Glyceraldehyde → 2 H+ + Nicotinamide adenine dinucleotide - reduced + (R)-Glycerate  (cytosol)
   Genes: G_PA14_11810 [PPTS312_10370]
Subsystem: Glycerolipid metabolism

1. Ribosylpyrimidine nucleosidase, EC 3.2.2.1, 3.2.2.8
   H2O + Guanosine → D-Ribose + Guanine  (cytosol)
   Genes: G_PA14_01760 [PPTS312_35700]
Subsystem: Purine metabolism

1. Glutathione peridoxase, EC 1.11.1.9
   Hydrogen peroxide + 2 Reduced glutathione → 2 H2O + Oxidized glutathione  (cytosol)
   Genes: G_PA14_27520 [PPTS312_18940] or G_PA14_47550 [PPTS312_17140] or G_PA14_53420 [PPTS312_12960]
Subsystem: Glutathione metabolism

1. Hydroxymethylglutaryl-CoA lyase, EC 4.1.3.4
   Hydroxymethylglutaryl CoA → Acetyl-CoA + Acetoacetate  (cytosol)
   Genes: G_PA14_38490 [PPTS312_33250]
Subsystem: Terpenoid backbone biosynthesis

1. B-ketoacyl synthetase (octadecanoate), EC 2.3.1.41, 1.1.1.100, 1.3.1.10, 1.3.1.9, 2.3.1.179, 2.3.1.180, 2.3.1.39, 4.2.1.59
   23 H+ + 16 Nicotinamide adenine dinucleotide phosphate - reduced + 8 Malonyl-CoA + Acetyl-CoA → 7 H2O + 9 Coenzyme A + 16 Nicotinamide adenine dinucleotide phosphate + Octadecanoate (n-C18:0) + 8 CO2  (cytosol)
   Genes: G_PA14_25650 [PPTS312_19390] and G_PA14_25690 [PPTS312_19420] and G_PA14_25660 [PPTS312_19400] and G_PA14_17190 [PPTS312_16380]
Subsystem: Fatty acid synthesis

1. Mannose 1 phosphate guanylyltransferase, EC 2.7.7.13, 5.3.1.8
   H+ + GTP + D-Mannose 1-phosphate → Diphosphate + GDP-D-mannose  (cytosol)
   Genes: G_PA14_18380 [PPTS312_46730]
Subsystem: Fructose and mannose metabolism

1. Nicotinate-mononucleotide adenylyltransferase, EC 6.3.5.1, 6.3.1.5
   ATP + H2O + L-Glutamine + Deamino-NAD+ → L-Glutamate + H+ + Nicotinamide adenine dinucleotide + AMP + Diphosphate  (cytosol)
   Genes: G_PA14_64980 [PPTS312_50110]
2. Nicotinamide ribonucleotide phosphohydrolase, EC 3.1.3.-, 3.1.3.5
   H2O + NMN → Phosphate + N Ribosylnicotinamide  (cytosol)
   Genes: G_PA14_17450 [PPTS312_16550] or G_PA14_68390 [PPTS312_07380]
Subsystem: NAD Metabolism

1. Nucleoside-triphosphatase (ATP), EC 3.6.1.15, 3.6.1.3, 3.6.1.5, 3.6.1.8, 3.6.3.1, 3.6.3.10, 3.6.3.11, 3.6.3.12, 3.6.3.14, 3.6.3.15, 3.6.3.16, 3.6.3.17, 3.6.3.18, 3.6.3.19, 3.6.3.2, 3.6.3.20, 3.6.3.21, 3.6.3.22, 3.6.3.23, 3.6.3.24, 3.6.3.25, 3.6.3.26, 3.6.3.27, 3.6.3.28, 3.6.3.29, 3.6.3.3, 3.6.3.30, 3.6.3.31, 3.6.3.32, 3.6.3.33, 3.6.3.34, 3.6.3.35, 3.6.3.36, 3.6.3.37, 3.6.3.38, 3.6.3.39, 3.6.3.4, 3.6.3.40, 3.6.3.41, 3.6.3.42, 3.6.3.43, 3.6.3.44, 3.6.3.46, 3.6.3.47, 3.6.3.48, 3.6.3.49, 3.6.3.5, 3.6.3.50, 3.6.3.51, 3.6.3.52, 3.6.3.53, 3.6.3.54, 3.6.3.6, 3.6.3.7, 3.6.3.8, 3.6.3.9, 3.6.4.1, 3.6.4.10, 3.6.4.11, 3.6.4.12, 3.6.4.13, 3.6.4.2, 3.6.4.3, 3.6.4.4, 3.6.4.5, 3.6.4.6, 3.6.4.7, 3.6.4.8, 3.6.4.9, 3.6.1.-
   ATP + H2O → ADP + Phosphate + H+  (cytosol)
   Genes: G_PA14_65420 [PPTS312_50430]
2. ATP maintenance requirement, EC 3.6.4.13, 3.6.3.44, 3.6.4.12, 3.6.3.43, 3.6.4.11, 3.6.3.42, 3.6.4.10, 3.6.3.49, 3.6.3.48, 3.6.3.47, 3.6.3.46, 3.6.3.52, 3.6.3.51, 3.6.3.50, 3.6.3.12, 3.6.4.1, 3.6.3.11, 3.6.4.2, 3.6.3.10, 3.6.3.54, 3.6.4.3, 3.6.3.53, 3.6.4.4, 3.6.3.16, 3.6.4.5, 3.6.3.15, 3.6.4.6, 3.6.3.14, 3.6.4.7, 3.6.4.8, 3.6.4.9, 3.6.3.19, 3.6.3.18, 3.6.3.17, 3.6.3.23, 3.6.3.22, 3.6.3.21, 3.6.3.20, 3.6.3.27, 3.6.3.26, 3.6.3.25, 3.6.3.24, 3.6.3.29, 3.6.3.28, 3.6.3.30, 3.6.3.2, 3.6.3.34, 3.6.1.5, 3.6.3.3, 3.6.3.33, 3.6.3.32, 3.6.3.4, 3.6.3.31, 3.6.3.5, 3.6.1.8, 3.6.3.38, 3.6.3.6, 3.6.3.37, 3.6.3.7, 3.6.3.36, 3.6.3.8, 3.6.3.35, 3.6.3.9, 3.6.1.15, 3.6.3.39, 3.6.3.41, 3.6.3.40, 3.6.1.3, 3.6.3.1
   ATP + H2O → ADP + Phosphate + H+  (cytosol)
Subsystem: Biomass and maintenance functions

1. NTRARz, EC 1.11.1.15
   Reduced thioredoxin + Nitrate → H2O + Oxidized thioredoxin + Nitrite  (cytosol)
   Genes: G_PA14_18690 [PPTS312_43770]
Subsystem: Nitrite metabolism

1. Ornithine transacetylase, EC 2.3.1.35, 2.3.1.1
   L-Glutamate + N2-Acetyl-L-ornithine ⇌ N-Acetyl-L-glutamate + Ornithine  (cytosol)
   Genes: G_PA14_57210 [PPTS312_46000]
Subsystem: Amino Acid Metabolism

1. Pyruvate dehydrogenase (dihydrolipoamide) reversible, EC 2.3.1.12, 2.3.1.168
   Coenzyme A + S-Acetyldihydrolipoamide ⇌ Acetyl-CoA + Dihydrolipoamide  (cytosol)
   Genes: G_PA14_66310 [PPTS312_08270]
Subsystem: Gluconeogenesis

1. PPK2r, EC 2.7.4.1
   ATP + Diphosphate → ADP + Inorganic triphosphate  (cytosol)
   Genes: G_PA14_19410 [PPTS312_17880] or G_PA14_69230 [PPTS312_03240]
2. PPKr, EC 2.7.4.1
   ATP + Phosphate → ADP + Diphosphate  (cytosol)
   Genes: G_PA14_69230 [PPTS312_03240]
Subsystem: Respiration

1. Pyridoxine oxidase, EC 1.1.3.12, 1.4.3.5
   O2 + Pyridoxine → Hydrogen peroxide + Pyridoxal  (cytosol)
   Genes: G_PA14_50800 [PPTS312_43360]
Subsystem: Vitamin B6 metabolism

1. Pyridoxal oxidase, EC 1.4.3.5
   2 Hydrogen peroxide + Pyridoxamine → 2 H2O + Ammonium + 0.5 O2 + Pyridoxal  (cytosol)
   Genes: G_PA14_50800 [PPTS312_43360]
Subsystem: Pyridoxine Metabolism

1. Sulfate adenylyltransferase, EC 2.7.7.4, 2.7.1.25
   ATP + H+ + Sulfate → Diphosphate + Adenosine 5'-phosphosulfate  (cytosol)
   Genes: G_PA14_57710 [PPTS312_46460] and G_PA14_57720 [PPTS312_46470]
Subsystem: Nucleotides

1. THRAi, EC 4.1.2.5
   L-Threonine → Acetaldehyde + Glycine  (cytosol)
   Genes: G_PA14_71440 [PPTS312_08100]
Subsystem: Glycine, serine, alanine, and threonine metabolism

1. Urea transport via ABC system (periplasm)
   ATP [cytosol] + H2O [cytosol] + Urea [periplasm] → ADP [cytosol] + Phosphate [cytosol] + H+ [cytosol] + Urea [cytosol]
   Genes: G_PA14_64270 [PPTS312_49850] and G_PA14_64280 [PPTS312_49860] and G_PA14_64290 [PPTS312_49870] and G_PA14_64300 [PPTS312_49880] and G_PA14_64310 [PPTS312_49890]
Subsystem: Transport, ABC system

1. 3-oxoadipyl-CoA thiolase, EC 2.3.1.16, 2.3.1.174
   Coenzyme A + 3-Oxoadipyl-CoA → Succinyl-CoA + Acetyl-CoA  (cytosol)
   Genes: G_PA14_02790 [PPTS312_45360]
Subsystem: Benzoate degradation

1. Superoxide dismutase, EC 1.15.1.1
   2 H+ + 2 Superoxide anion → O2 + Hydrogen peroxide  (periplasm)
   Genes: G_PA14_56780 [PPTS312_45710] or G_PA14_58000 [PPTS312_14300]
Subsystem: superoxide radicals degradation

1. Precorrin-8X methylmutase, EC 5.4.99.61, 5.4.99.60
   H+ + Precorrin 8 → Hydrogenobyrinate  (cytosol)
   Genes: G_PA14_26500 [PPTS312_49720]
2. Precorrin 5 <=> Precorrin 6X, EC 2.1.1.152
   H2O + S-Adenosyl-L-methionine + Precorrin 5 → H+ + S-Adenosyl-L-homocysteine + Acetate + Precorrin 6A  (cytosol)
Subsystem: Cofactor biosynthesis: Vitamin B12

1. Cyanide sulfurtransferase, EC 2.8.1.1, 2.8.1.2
   Thiosulfate + HCN → H+ + Sulfite + Thiocyanate  (cytosol)
   Genes: G_PA14_07690 [PPTS312_08900] or G_PA14_65480 [PPTS312_50470] or G_PA14_47500 [PPTS312_02170]
Subsystem: Sulfite metabolism

1. GDP mannose 6 dehydrogenase, EC 1.1.1.132
   H2O + 2 Nicotinamide adenine dinucleotide + GDP-D-mannose → 3 H+ + 2 Nicotinamide adenine dinucleotide - reduced + GDP D mannuronate  (cytosol)
   Genes: G_PA14_18580 [PPTS312_46620]
Subsystem: Alginate biosynthesis

1. Catalase, EC 1.11.1.21, 1.11.1.6
   2 Hydrogen peroxide → 2 H2O + O2  (cytosol)
   Genes: G_PA14_09150 [PPTS312_09710] or G_PA14_36810 [PPTS312_05820]
Subsystem: ROS Detoxification

1. Methylmalonate-semialdehyde dehydrogenase (malonic semialdehyde), EC 1.2.1.-, 1.2.1.18, 1.2.1.27
   Nicotinamide adenine dinucleotide + Coenzyme A + Malonate semialdehyde → Nicotinamide adenine dinucleotide - reduced + CO2 + Acetyl-CoA  (cytosol)
   Genes: G_PA14_01600 [PPTS312_10900]
Subsystem: Inositol Metabolism

1. ACBIPGT_2, EC 2.7.1.156, 2.7.7.62
   GTP + Adenosyl-cobinamide phosphate → H+ + Diphosphate + Adenosine-GDP-cobinamide  (cytosol)
   Genes: G_PA14_47680 [PPTS312_17080]
Subsystem: Vitamin B12 and protoheme metabolism

1. Phenylacrylic acid decarboxylase, EC 4.1.1.98
   H+ + Nonaprenyl-4-hydroxybenzoate ⇌ CO2 + 2-nonaprenylphenol  (cytosol)
   Genes: G_PA14_69150 [PPTS312_03200] and G_PA14_11860 [PPTS312_10400]
Subsystem: ubiquinol-9 biosynthesis (prokaryotic)

1. (R)-3-Hydroxybutanoate:NAD+ oxidoreductase, EC 1.1.1.30
   Nicotinamide adenine dinucleotide + (R)-3-Hydroxybutanoate ⇌ H+ + Nicotinamide adenine dinucleotide - reduced + Acetoacetate  (cytosol)
   Genes: G_PA14_38590 [PPTS312_31380]
Subsystem: Synthesis and degradation of ketone bodies

1. Acetoin dehydrogenase, EC 1.2.4.1, 2.3.1.12
   Nicotinamide adenine dinucleotide + Coenzyme A + R Acetoin → H+ + Nicotinamide adenine dinucleotide - reduced + Acetyl-CoA + Acetaldehyde  (cytosol)
   Genes: G_PA14_10260 [PPTS312_10470] and G_PA14_10250 [PPTS312_10460] and G_PA14_10240 [PPTS312_10450] and G_PA14_10270 [PPTS312_10480]
Subsystem: Alternate Carbon, Butanediol Metabolism

1. Glycolate oxidase, EC 1.1.3.15
   O2 + Glycolate → Hydrogen peroxide + Glyoxylate  (cytosol)
   Genes: G_PA14_70690 [PPTS312_34350] and G_PA14_70680 [PPTS312_34360] and G_PA14_70670 [PPTS312_34370]
Subsystem: Glyoxylate and dicarboxylate metabolism

1. N-Formyl-L-methionine amidohydrolase, EC 3.5.1.88
   H2O + N-Formyl-L-methionine ⇌ Formate + L-Methionine  (cytosol)
   Genes: G_PA14_49870 [PPTS312_41750]
Subsystem: Cysteine and methionine metabolism

1. ATP:selenide, water phosphotransferase, EC 2.7.9.3
   ATP + H2O + Selenide ⇌ Phosphate + AMP + Selenophosphate  (cytosol)
   Genes: G_PA14_43280 [PPTS312_13420]
Subsystem: Selenocompound metabolism

1. 2 aminoethylphosphonate pyruvate transaminase, EC 2.6.1.37
   Pyruvate + 2-Aminoethylphosphonate → L-Alanine + Phosphonoacetaldehyde  (cytosol)
   Genes: G_PA14_47300 [PPTS312_21730]
2. Phosphonoacetaldehyde hydrolase, EC 3.11.1.1
   H2O + Phosphonoacetaldehyde → Phosphate + Acetaldehyde  (cytosol)
   Genes: G_PA14_47280 [PPTS312_21720]
Subsystem: aminophosphonate metabolism

1. Acetolactate synthase, EC 2.2.1.6, 1.2.4.1
   4 H+ + Pyruvate + Thiamine diphosphate → CO2 + Hydroxy ethyl Thiamin diphosphate  (cytosol)
   Genes: G_PA14_66290 [PPTS312_08280]
Subsystem: Energy Production and Conversion

1. THMMPtex
   Thiamin monophosphate [extracellular space] ⇌ Thiamin monophosphate [cytosol]
Subsystem: Transport, periplasmatic

1. NMNATr, EC 2.7.7.18
   ATP + H+ + NMN ⇌ Nicotinamide adenine dinucleotide + Diphosphate  (cytosol)
   Genes: G_PA14_12020 [PPTS312_49510]
Subsystem: Nicotinate and nicotinamide metabolism

1. UDP D GlcNAc 4 6 dehydratase
   UDP-N-acetyl-D-glucosamine → H2O + UDP 2 acetamido 2 6 dideoxy D xylo 4 hexulose  (cytosol)
   Genes: G_PA14_23470 [PPTS312_18220]
Subsystem: Cell Envelope Biosynthesis, O antigen Biosynthesis

1. Biotin acetyl CoA carboxylase ligase, EC 6.2.1.11, 6.3.4.10, 6.3.4.11, 6.3.4.15, 6.3.4.9
   ATP + H+ + Biotin → Diphosphate + Biotinyl 5 AMP  (cytosol)
   Genes: G_PA14_08620 [PPTS312_09280]
Subsystem: Biotin metabolism

1. UDP N acetylglucosamine acyltransferase  hydroxydecanoyl, EC 2.3.1.129
   (R)-3-Hydroxydecanoyl-[acyl-carrier protein] + UDP-N-acetyl-D-glucosamine ⇌ Acyl carrier protein + PA_u3aga  (cytosol)
   Genes: G_PA14_25670 [PPTS312_19410] and G_PA14_17210 [PPTS312_16390]
Subsystem: Cell Envelope Biosynthesis, Lipid A Biosynthesis

1. Arsenite transporter via proton antiport  periplasm
   H+ [periplasm] + Arsenite [cytosol] → H+ [cytosol] + Arsenite [periplasm]
   Genes: G_PA14_35110 [PPTS312_25960]
Subsystem: Heavy Metal Tolerance

1. L Phenylalanine tetrahydrobiopterinoxygen oxidoreductase  Tetrahydromonapterin, EC 1.14.16.1, 4.2.1.96
   O2 + L-Phenylalanine + Tetrahydromonapterin → H2O + L-Tyrosine + Dihydromonapterin  (cytosol)
   Genes: G_PA14_52990 [PPTS312_41080] and G_PA14_53000 [PPTS312_41090]
Subsystem: Aromatic Compounds Degradation, Homogentisate pathway

1. 1,4-beta-D-Glucan glucohydrolase, EC 3.2.1.21
   H2O + CELB → 2 D-Glucose  (cytosol)
   Genes: G_PA14_42230 [PPTS312_45070]
Subsystem: Starch and sucrose metabolism

1. Aldehyde dehydrogenase  formaldehyde  NAD, EC 1.2.1.46
   H2O + Nicotinamide adenine dinucleotide + Formaldehyde → 2 H+ + Nicotinamide adenine dinucleotide - reduced + Formate  (cytosol)
   Genes: G_PA14_71560 [PPTS312_08170]
Subsystem: Redox Metabolism

1. UDP-N-acetyl-D-glucosamine 4-epimerase, EC 5.1.3.2, 5.1.3.7
   UDP-N-acetyl-D-glucosamine ⇌ UDP-N-acetyl-D-galactosamine  (cytosol)
   Genes: G_PA14_23470 [PPTS312_18220]
Subsystem: Amino sugar and nucleotide sugar metabolism

1. [acyl-carrier-protein] phosphodiesterase, EC 3.1.4.14
   H2O + Acyl carrier protein → H+ + Pantetheine 4'-phosphate + Apoprotein  (cytosol)
   Genes: G_PA14_56600 [PPTS312_45640]
Subsystem: Vitamins & Cofactor Biosynthesis

1. Toluene monooxygenase  pWW0, EC 1.14.13, 1.14.13.
   O2 + H+ + Nicotinamide adenine dinucleotide - reduced + Toluene → H2O + Nicotinamide adenine dinucleotide + Benzyl alcohol  (cytosol)
   Genes: pWW0_130 and pWW0_129
Subsystem: Aromatic Compounds Degradation, Toluene Pathway